SRR9220072.asm1 (Gibbons-Lab/2021_microbiome_course_data): Glycolysis / Gluconeogenesis
Organism: an organism or community that the file does not name
26 reactions and 27 genes.
The model file names no subsystems; reactions are grouped by the subsystem or pathway that their identifiers have in BiGG, VMH, KEGG or MetaCyc, so a group may be only a fragment of its pathway.

1. Alcohol dehydrogenase (ethanol, NADP), EC 1.1.1.1, 1.1.1.184, 1.1.1.2, 1.1.1.21, 1.1.1.71
   Ethanol + NADP+ ⇌ Acetaldehyde + H+ + NADPH  (cytosol)
   Genes: k141_17_45 or k141_19_382 or k141_19_57

2. Enolase, EC 4.2.1.11
   D-Glycerate 2-phosphate ⇌ H2O + Phosphoenolpyruvate  (cytosol)
   Genes: k141_19_204

3. Pyruvate kinase, EC 2.7.1.40
   ADP + H+ + Phosphoenolpyruvate → ATP + Pyruvate  (cytosol)
   Genes: k141_19_238

4. L-lactate dehydrogenase, EC 1.1.1.27
   L-Lactate + NAD+ ⇌ H+ + NADH + Pyruvate  (cytosol)
   Genes: k141_11_143 or k141_20_35

5. Pyruvate dehydrogenase, EC 1.2.1.51, 1.2.4.1, 1.8.1.4, 2.3.1.12
   CoA + NAD+ + Pyruvate → Acetyl-CoA + CO2 + NADH  (cytosol)
   Genes: k141_19_533

6. Phosphoenolpyruvate synthase, EC 2.7.9.2
   ATP + H2O + Pyruvate → AMP + 2 H+ + Phosphoenolpyruvate + Phosphate  (cytosol)
   Genes: k141_20_201

7. Fructose-bisphosphate aldolase, EC 4.1.2.13
   D-Fructose 1,6-bisphosphate ⇌ Dihydroxyacetone phosphate + Glyceraldehyde 3-phosphate  (cytosol)
   Genes: k141_20_75

8. Triose-phosphate isomerase, EC 5.3.1.1
   Dihydroxyacetone phosphate ⇌ Glyceraldehyde 3-phosphate  (cytosol)
   Genes: k141_19_407 or k141_19_408

9. Fructose 6-phosphate aldolase, EC 4.1.2
   D-Fructose 6-phosphate ⇌ Dihydroxyacetone + Glyceraldehyde 3-phosphate  (cytosol)

10. Glyceraldehyde-3-phosphate dehydrogenase, EC 1.2.1.12, 1.2.1.59
   Glyceraldehyde 3-phosphate + NAD+ + Phosphate ⇌ 3-Phospho-D-glyceroyl phosphate + H+ + NADH  (cytosol)
   Genes: k141_11_106

11. Glyceraldehyde-3-phosphate dehydrogenase (NAD(P)+) (phosphorylating), EC 1.2.1.13, 1.2.1.59
   3-Phospho-D-glyceroyl phosphate + H+ + NADPH → Glyceraldehyde 3-phosphate + NADP+ + Phosphate  (cytosol)
   Genes: k141_11_106

12. Phosphoglycerate kinase, EC 2.7.2.3
   3-Phospho-D-glycerate + ATP ⇌ 3-Phospho-D-glyceroyl phosphate + ADP  (cytosol)
   Genes: k141_19_407

13. Fructose-bisphosphatase, EC 3.1.3.11
   D-Fructose 1,6-bisphosphate + H2O → D-Fructose 6-phosphate + Phosphate  (cytosol)
   Genes: k141_11_21

14. Glucose 6 phosphate isomerase, EC 5.3.1.9
   Beta D glucose 6 phosphate ⇌ D-Fructose 6-phosphate  (cytosol)
   Genes: k141_20_267

15. Glucose-6-phosphate isomerase, EC 5.3.1.9
   D-Glucose 6-phosphate ⇌ D-Fructose 6-phosphate  (cytosol)
   Genes: k141_20_267

16. Glucose-6-phosphateisomerase,glycosome
   Alpha-D-glucose 6 phosphate ⇌ D-Fructose 6-phosphate  (cytosol)
   Genes: k141_20_267

17. Glucose-1-phosphatase, EC 3.1.3.10
   D-Glucose 1-phosphate + H2O → D-Glucose + Phosphate  (cytosol)
   Genes: k141_11_21 or k141_19_347 or k141_19_498

18. Hexokinase (D-glucose:ATP), EC 2.7.1.1, 2.7.1.2
   ATP + D-Glucose → ADP + D-Glucose 6-phosphate + H+  (cytosol)
   Genes: k141_11_121 or k141_19_546 or k141_6_30 or k141_6_34

19. Glucose-6-phosphate phosphatase, EC 3.1.3.58, 3.1.3.9
   D-Glucose 6-phosphate + H2O → D-Glucose + Phosphate  (cytosol)
   Genes: k141_19_498 or k141_19_546

20. Glucose-1-phosphatase, EC 3.1.3.10
   D-Glucose 1-phosphate + H2O → D-Glucose + Phosphate  (periplasm)
   Genes: k141_14_9

21. Glycine-cleavage complex, EC 1.8.1.4
   Dihydrolipolprotein H2S2X + NAD+ → H+ + Lipoylprotein S2X + NADH  (cytosol)
   Genes: k141_16_56 or k141_19_533

22. Glucose-1-phosphate adenylyltransferase, EC 2.7.7.27
   ATP + D-Glucose 1-phosphate + H+ → ADPglucose + Diphosphate  (cytosol)
   Genes: k141_19_282

23. Glucokinase/hexokinase (glc-A)
   ATP + Alpha D-glucose → ADP + Alpha-D-glucose 6 phosphate + H+  (cytosol)
   Genes: k141_6_34

24. Phosphoglycerate mutase, EC 5.4.2.1, 5.4.2.11, 5.4.2.12
   D-Glycerate 2-phosphate ⇌ 3-Phospho-D-glycerate  (cytosol)
   Genes: k141_20_422

25. 1,4-alpha-glucan branching enzyme (glycogen -> bglycogen), EC 2.4.1.18
   Glycogen C6H10O5 → Branching glycogen  (cytosol)
   Genes: k141_19_227

26. Glycogen debranching enzyme (bglycogen -> glycogen), EC 2.4.1.18
   Branching glycogen → Glycogen C6H10O5  (cytosol)
   Genes: k141_19_245

Genes: k141_17_45, k141_19_382, k141_19_57, k141_19_204, k141_20_75, k141_11_21, k141_19_347, k141_19_498, k141_14_9, k141_20_267, k141_19_546, k141_11_106, k141_16_56, k141_19_533, k141_19_227, k141_19_245, k141_19_282, k141_6_34, k141_11_121, k141_6_30, k141_11_143, k141_20_35, k141_19_407, k141_20_422, k141_20_201, k141_19_238, k141_19_408